Model Exported from COBRA Toolbox (hongzhonglu/yeast_GEM_multi_omics_analysis): Biosynthesis of unsaturated fatty acids
Organism: Saccharomyces cerevisiae S288C
20 reactions and 5 genes.

1. peroxisomal acyl-CoA thioesterase
   decanoyl-CoA + H2O -> CoA + decanoate + H+  (cytoplasm)
   Genes: TES1

2. peroxisomal acyl-CoA thioesterase
   H2O + lauroyl-CoA -> CoA + H+ + laurate  (cytoplasm)
   Genes: TES1

3. peroxisomal acyl-CoA thioesterase
   H2O + palmitoyl-CoA -> CoA + H+ + palmitate  (cytoplasm)
   Genes: TES1

4. peroxisomal acyl-CoA thioesterase
   H2O + myristoyl-CoA -> CoA + H+ + myristate  (cytoplasm)
   Genes: TES1

5. peroxisomal acyl-CoA thioesterase
   H2O + stearoyl-CoA -> CoA + H+ + stearate  (cytoplasm)
   Genes: TES1

6. peroxisomal acyl-CoA thioesterase
   H2O + octanoyl-CoA -> CoA + H+ + octanoate  (cytoplasm)
   Genes: TES1

7. enoyl-ACP reductase (butanoyl-ACP)
   H+ + NADPH + trans-but-2-enoyl-ACP -> NADP(+) + butanoyl-ACP  (cytoplasm)
   Genes: ETR1

8. enoyl-ACP reductase (hexanoyl-ACP)
   H+ + NADPH + trans-hex-2-enoyl-ACP -> NADP(+) + hexanoyl-ACP  (cytoplasm)
   Genes: ETR1

9. enoyl-ACP reductase (octanoyl-ACP)
   H+ + NADPH + trans-oct-2-enoyl-ACP -> NADP(+) + octanoyl-ACP  (cytoplasm)
   Genes: ETR1

10. elongase II (3-oxooctadecanoyl-CoA)
   malonyl-CoA + H+ + palmitoyl-CoA -> CO2 + CoA + 3-oxooctadecanoyl-CoA  (cytoplasm)
   Genes: ELO2

11. elongase II or III (3-oxoicosanoyl-CoA)
   malonyl-CoA + H+ + stearoyl-CoA -> CO2 + CoA + 3-oxoicosanoyl-CoA  (cytoplasm)
   Genes: ELO2 or ELO3

12. elongase II or III (3-oxodocosanoyl-CoA)
   malonyl-CoA + H+ + icosanoyl-CoA -> CO2 + CoA + 3-oxodocosanoyl-CoA  (cytoplasm)
   Genes: ELO2 or ELO3

13. elongase II or III (3-oxotetracosanoyl-CoA)
   malonyl-CoA + H+ + docosanoyl-CoA -> CO2 + CoA + 3-oxotetracosanoyl-CoA  (cytoplasm)
   Genes: ELO2 or ELO3

14. palmitoyl-CoA desaturase (n-C16:0CoA -> n-C16:1CoA), ER membrane
   H+ + palmitoyl-CoA + oxygen + NADH -> 2 H2O + palmitoleoyl-CoA(4-) + NAD  (cytoplasm)
   Genes: OLE1

15. stearoyl-CoA desaturase (n-C18:0CoA -> n-C18:1CoA), ER membrane
   H+ + stearoyl-CoA + oxygen + NADH -> 2 H2O + NAD + oleoyl-CoA  (cytoplasm)
   Genes: OLE1

16. peroxisomal acyl-CoA thioesterase (4:0)
   H2O + butanoyl-CoA -> CoA + 5 H+ + butyrate  (cytoplasm)
   Genes: TES1
   Note: model.S(608,926) curated (PR #222)

17. peroxisomal acyl-CoA thioesterase (6:0)
   H2O + hexanoyl-CoA -> CoA + 5 H+ + hexanoate  (cytoplasm)
   Genes: TES1
   Note: model.S(608,927) curated (PR #222)

18. peroxisomal acyl-CoA thioesterase (16:1)
   H2O + palmitoleoyl-CoA(4-) -> CoA + H+ + palmitoleate  (cytoplasm)
   Genes: TES1

19. peroxisomal acyl-CoA thioesterase (18:1)
   H2O + oleoyl-CoA -> CoA + H+ + oleate  (cytoplasm)
   Genes: TES1

20. palmitoyl-CoA hydrolase
   H2O + trans-2,cis-9-octadecadienoyl-CoA -> CoA + H+ + (9Z,12Z)-octadecadienoate  (cytoplasm)
   Note: metabolites observed in metabolomics data (PR #156)

Genes: TES1, ETR1, ELO2, ELO3, OLE1